One subsystem of Mpul_harm (saranicolesousa/S4WC), a genome-scale metabolic model of an organism or community that the file does not name: 12 reactions and 11 genes.
The model file names no subsystems; reactions are grouped by the subsystem or pathway that their identifiers have in BiGG, VMH, KEGG or MetaCyc, so a group may be only a fragment of its pathway.

1. protoporphyrinogen-IX:oxygen oxidoreductase (1.3.3.4)
   3 dioxygen + protoporphyrinogen(2-) -> 3 hydrogen peroxide + protoporphyrin(2-)  (mitochondrion)
   Genes: QBM87226.1

2. protoheme ferro-lyase (protoporphyrin-forming) (4.99.1.1)
   iron(2+) + protoporphyrin(2-) -> 2 H+ + ferroheme b  (mitochondrion)
   Genes: QBM89032.1

3. Cytochrome c apocytochrome-c-lyase (4.4.1.17)
   ferroheme b <-> ferrocytochrome c  (mitochondrion)
   Genes: QBM86112.1

4. 5-aminolevulinate hydro-lyase (adding 5-aminolevulinate and cyclizing porphobilinogen-forming) (4.2.1.24
   2 5-amino-4-oxopentanoate + H+ -> 2 H2O + porphobilinogen(1-)  (cytosol)
   Genes: QBM88700.1

5. porphobilinogen:(4-[2-carboxyethyl]-3-[carboxymethyl]pyrrol-2-yl)methyltransferase (hydrolysing) (2.5.1.61)
   H2O + 4 porphobilinogen(1-) -> hydroxymethylbilane + 4 ammonium  (cytosol)
   Genes: QBM86687.1

6. Hydroxymethylbilane hydro-lyase(cyclizing) (4.2.1.75)
   hydroxymethylbilane -> H2O + uroporphyrinogen III(8-)  (cytosol)
   Genes: QBM87210.1

7. S-adenosyl-L-methionine:uroporphyrin-III C-methyltransferase (2.1.1.107)
   2 S-adenosyl-L-methionine zwitterion + uroporphyrinogen III(8-) -> 2 S-adenosyl-L-homocysteine zwitterion + dihydrosirohydrochlorin + 4 H+  (cytosol)
   Genes: QBM90259.1

8. S-Adenosyl-L-methionine:uroporphyrin-III C-methyltransferase (1.3.1.76)
   dihydrosirohydrochlorin + NAD(1-) -> H+ + NADH(2-) + sirohydrochlorin(8-)  (cytosol)
   Genes: QBM87516.1

9. S-Adenosyl-L-methionine:uroporphyrin-III C-methyltransferase (4.99.1.4)
   iron(2+) + sirohydrochlorin(8-) -> 2 H+ + siroheme(8-)  (cytosol)
   Genes: QBM87516.1

10. Uroporphyrinogen-III carboxy-lyase (4.1.1.37)
   4 H+ + uroporphyrinogen III(8-) -> 4 CO2 + coproporphyrinogen III(4-)  (cytosol)
   Genes: QBM89021.1

11. Coproporphyrinogen:oxygen oxidoreductase(decarboxylating) (1.3.3.3)
   coproporphyrinogen III(4-) + 2 H+ + dioxygen -> 2 CO2 + 2 H2O + protoporphyrinogen(2-)  (cytosol)
   Genes: QBM88939.1

12. L-glutamate:tRNA(Glu) ligase (AMP-forming) (6.1.1.17|6.1.1.24)
   ATP(4-) + L-glutamate + tRNA(Glu) -> AMP(2-) + Glu-tRNA(Glu) + diphosphate(3-)  (cytosol)
   Genes: QBM88944.1

Genes: QBM87516.1, QBM88939.1, QBM87226.1, QBM90259.1, QBM86687.1, QBM89021.1, QBM88700.1, QBM87210.1, QBM86112.1, QBM89032.1, QBM88944.1

Subsystem: Porphyrin and chlorophyll metabolism